One subsystem of AGORA2 Enterococcus faecium UAA1022, a genome-scale metabolic model of Enterococcus faecium UAA1022, version 2.01: 11 reactions and 14 genes.

1. 3-deoxy-D-arabino-heptulosonate 7-phosphate synthetase, EC 4.1.2.15
   D-Erythrose 4-phosphate + H2O + Phosphoenolpyruvate => 2-Dehydro-3-deoxy-D-arabino-heptonate 7-phosphate + phosphate  (cytosol)
   Genes: U9S_RS07225 and unknown genes

2. 3-dehydroquinate synthase, EC 4.2.3.4
   2-Dehydro-3-deoxy-D-arabino-heptonate 7-phosphate => 3-Dehydroquinate + phosphate  (cytosol)
   Genes: U9S_RS07230

3. 3-dehydroquinate dehydratase, irreversible, EC 4.2.1.10
   3-Dehydroquinate => 3-Dehydroshikimate + H2O  (cytosol)
   Genes: U9S_RS06570

4. shikimate dehydrogenase, EC 1.1.1.25
   3-Dehydroshikimate + H+ + NADPH <=> NADP+ + Shikimate  (cytosol)
   Genes: U9S_RS08125

5. shikimate kinase, EC 2.7.1.71
   ATP + Shikimate => ADP + H+ + Shikimate 5-phosphate  (cytosol)
   Genes: 1158548.3.809_1.peg

6. 3-phosphoshikimate 1-carboxyvinyltransferase, EC 2.5.1.19
   Phosphoenolpyruvate + Shikimate 5-phosphate <=> 5-O-(1-Carboxyvinyl)-3-phosphoshikimate + phosphate  (cytosol)
   Genes: 1158548.3.808_6.peg

7. chorismate synthase, EC 4.2.3.5
   5-O-(1-Carboxyvinyl)-3-phosphoshikimate => chorismate + phosphate  (cytosol)
   Genes: 1158548.3.806_9.peg

8. chorismate mutase, EC 5.4.99.5
   chorismate => Prephenate  (cytosol)
   Genes: 1158548.3.163_10.peg

9. L-arogenate:2-oxoglutarate aminotransferase, EC 2.6.1.57
   L-Arogenate + Oxaloacetate <=> L-aspartate + Prephenate  (cytosol)
   Genes: 1158548.3.1782_21.peg or 1158548.3.1914_21.peg or 1158548.3.2115_21.peg or 1158548.3.2174_18.peg or 1158548.3.2191_21.peg

10. prephenate dehydratase, EC 4.2.1.51
   H+ + Prephenate => CO2 + H2O + keto-phenylpyruvate  (cytosol)
   Genes: 1158548.3.810_13.peg

11. Phenylalanine Transaminase, EC 2.6.1.1, 2.6.1.42, 2.6.1.5, 2.6.1.57, 2.6.1.58, 2.6.1.9
   2-Oxoglutarate + L-phenylalanine <=> L-glutamate + keto-phenylpyruvate  (cytosol)
   Genes: 1158548.3.1782_21.peg or 1158548.3.1914_21.peg or 1158548.3.2115_21.peg or 1158548.3.2174_18.peg or 1158548.3.2191_21.peg

Genes: 1158548.3.163_10.peg, 1158548.3.806_9.peg, U9S_RS07225, U9S_RS07230, U9S_RS06570, 1158548.3.1782_21.peg, 1158548.3.1914_21.peg, 1158548.3.2115_21.peg, 1158548.3.2174_18.peg, 1158548.3.2191_21.peg, 1158548.3.810_13.peg, 1158548.3.808_6.peg, U9S_RS08125, 1158548.3.809_1.peg

Subsystem: Phenylalanine metabolism